# Fructose and mannose metabolism - Klebsiella oxytoca CAV1374
KEGG pathway koc00051
Organism: Klebsiella oxytoca CAV1374 (Prokaryotes > Bacteria > Enterobacteria > Klebsiella)
Projected from a reference pathway through KEGG orthologs, so not all of it need apply to this organism.
Class: Metabolism > Carbohydrate metabolism

[Reactions]
- D-Fructose 6-phosphate <=> D-Mannose 6-phosphate. D-Mannose 6-phosphate <=> D-Fructose 6-phosphate (R00772, EC 5.3.1.8). Catalysed by mannose-6-phosphate isomerase: AB185_19960.
- D-Fructose => D-Fructose 6-phosphate. ATP + D-Fructose <=> ADP + D-Fructose 6-phosphate (R00760, EC 2.7.1.4). Catalysed by fructokinase: AB185_28720, AB185_30380, AB185_13170, AB185_20945, AB185_29840, AB185_07760.
- D-Fructose 6-phosphate => D-Fructose 1,6-bisphosphate. ATP + D-Fructose 6-phosphate <=> ADP + D-Fructose 1,6-bisphosphate (R00756, EC 2.7.1.11). Catalysed by 6-phosphofructokinase 1: AB185_06545, AB185_06825; 6-phosphofructokinase 2: AB185_18925.
- D-Fructose 1,6-bisphosphate => D-Fructose 6-phosphate. D-Fructose 1,6-bisphosphate + H2O <=> D-Fructose 6-phosphate + Orthophosphate (R00762, EC 3.1.3.11). Catalysed by fructose-1,6-bisphosphatase II: AB185_07850; fructose-1,6-bisphosphatase I: AB185_33445.
- D-Fructose 1,6-bisphosphate <=> D-Glyceraldehyde 3-phosphate. D-Fructose 1,6-bisphosphate <=> Glycerone phosphate + D-Glyceraldehyde 3-phosphate (R01068, EC 4.1.2.13). Catalysed by fructose-bisphosphate aldolase, class II: AB185_06810, AB185_11545, AB185_07750, AB185_07755; fructose-bisphosphate aldolase, class I: AB185_16480.
- D-Glyceraldehyde 3-phosphate <=> Glycerone phosphate (R01015, EC 5.3.1.1). Catalysed by triosephosphate isomerase (TIM): AB185_07830.
- D-Fructose 1-phosphate <=> Glycerone phosphate + D-Glyceraldehyde (R02568, EC 4.1.2.13). Catalysed by fructose-bisphosphate aldolase, class II: AB185_06810, AB185_11545, AB185_07750, AB185_07755; fructose-bisphosphate aldolase, class I: AB185_16480.
- D-Fructose 1-phosphate => D-Fructose 1,6-bisphosphate. ATP + D-Fructose 1-phosphate <=> ADP + D-Fructose 1,6-bisphosphate (R13203, EC 2.7.1.56). Catalysed by 1-phosphofructokinase: fruK (AB185_16170).
- D-Fructose => D-Fructose 1-phosphate. Protein N(pi)-phospho-L-histidine + D-Fructose <=> Protein histidine + D-Fructose 1-phosphate (R03232, EC 2.7.1.202). Catalysed by fructose PTS system EIIA component: AB185_07735; fructose PTS system EIIB component: AB185_07740; fructose PTS system EIIBC or EIIC component: AB185_07745, AB185_16175.
- D-Mannose => D-Mannose 6-phosphate. Protein N(pi)-phospho-L-histidine + D-Mannose <=> Protein histidine + D-Mannose 6-phosphate (R02630, EC 2.7.1.191). Catalysed by mannose PTS system EIIA component: AB185_28540, AB185_06835; mannose PTS system EIIAB component: AB185_18195, AB185_25760; mannose PTS system EIIC component: AB185_25750, AB185_18190; mannose PTS system EIID component: AB185_25755, AB185_18185.
- L-Rhamnose <=> L-Rhamnulose (R02437, EC 5.3.1.14). Catalysed by L-rhamnose isomerase: AB185_06600.
- L-Rhamnulose => L-Rhamnulose 1-phosphate. ATP + L-Rhamnulose <=> ADP + L-Rhamnulose 1-phosphate (R03014, EC 2.7.1.5). Catalysed by rhamnulokinase: AB185_06595.
- L-Rhamnulose 1-phosphate => (S)-Lactaldehyde + Glycerone phosphate. L-Rhamnulose 1-phosphate <=> Glycerone phosphate + (S)-Lactaldehyde (R02263, EC 4.1.2.19). Catalysed by rhamnulose-1-phosphate aldolase: AB185_06605.
- L-Rhamnonate => 2-Dehydro-3-deoxy-L-rhamnonate. L-Rhamnonate <=> 2-Dehydro-3-deoxy-L-rhamnonate + H2O (R03774, EC 4.2.1.90). Catalysed by L-rhamnonate dehydratase: AB185_15915.
- 2-Dehydro-3-deoxy-L-rhamnonate => (S)-Lactaldehyde. 2-Dehydro-3-deoxy-L-rhamnonate <=> (S)-Lactaldehyde + Pyruvate (R02261, EC 4.1.2.53). Catalysed by 2-dehydro-3-deoxy-L-rhamnonate aldolase: AB185_15925.
- D-Sorbitol <=> D-Fructose. D-Sorbitol + NAD+ <=> D-Fructose + NADH + H+ (R00875, EC 1.1.1.14). Catalysed by L-iditol 2-dehydrogenase: AB185_24180.
- alpha-D-Glucose <=> D-Fructose (R00878, EC 5.3.1.5). Catalysed by xylose isomerase: AB185_08245.
- D-Sorbitol => Sorbitol 6-phosphate. Protein N(pi)-phospho-L-histidine + D-Sorbitol <=> Protein histidine + Sorbitol 6-phosphate (R05820, EC 2.7.1.198). Catalysed by glucitol/sorbitol PTS system EIIA component: AB185_13355, AB185_13865; glucitol/sorbitol PTS system EIIB component: srlE (AB185_13360), AB185_13860; glucitol/sorbitol PTS system EIIC component: srlA (AB185_13365), AB185_13870.
- Sorbitol 6-phosphate <=> Sorbose 1-phosphate. Sorbitol 6-phosphate + NADP+ <=> Sorbose 1-phosphate + NADPH + H+ (R03234, EC 1.1.1.-). Catalysed by L-sorbose 1-phosphate reductase: AB185_05495.
- Sorbitol 6-phosphate <=> D-Fructose 6-phosphate. Sorbitol 6-phosphate + NAD+ <=> D-Fructose 6-phosphate + NADH + H+ (R07133, EC 1.1.1.140). Catalysed by sorbitol-6-phosphate 2-dehydrogenase: AB185_13350, AB185_05470.
- L-Fucose <=> L-Fuculose (R03163, EC 5.3.1.25, 5.3.1.3). Catalysed by L-fucose/D-arabinose isomerase: fucI (AB185_12685).
- L-Fuculose => L-Fuculose 1-phosphate. ATP + L-Fuculose <=> ADP + L-Fuculose 1-phosphate (R03241, EC 2.7.1.51). Catalysed by L-fuculokinase: AB185_12680.
- L-Fuculose 1-phosphate => (S)-Lactaldehyde + Glycerone phosphate. L-Fuculose 1-phosphate <=> Glycerone phosphate + (S)-Lactaldehyde (R02262, EC 4.1.2.17). Catalysed by L-fuculose-phosphate aldolase: AB185_12695.
- D-Allose => D-Allose 6-phosphate. ATP + D-Allose <=> ADP + D-Allose 6-phosphate (R03576, EC 2.7.1.55). Catalysed by allose kinase: AB185_34335.
- D-Allose 6-phosphate <=> D-Allulose 6-phosphate (R09030, EC 5.3.1.6). Catalysed by ribose 5-phosphate isomerase B: AB185_34305.
- D-Allulose 6-phosphate <=> D-Fructose 6-phosphate (R09031, EC 5.1.3.-). Catalysed by D-allulose-6-phosphate 3-epimerase: AB185_11920, AB185_34330.
- L-Sorbose => Sorbose 1-phosphate. Protein N(pi)-phospho-L-histidine + L-Sorbose <=> Protein histidine + Sorbose 1-phosphate (R04076, EC 2.7.1.206). Catalysed by sorbose PTS system EIIA component: AB185_05475; sorbose PTS system EIIB component: AB185_05480; sorbose PTS system EIIC component: AB185_05485; sorbose PTS system EIID component: AB185_05490.
- D-Mannitol 1-phosphate <=> D-Fructose 6-phosphate. D-Mannitol 1-phosphate + NAD+ <=> D-Fructose 6-phosphate + NADH + H+ (R00758, EC 1.1.1.17). Catalysed by mannitol-1-phosphate 5-dehydrogenase: AB185_08110.
- Mannitol <=> D-Fructose. Mannitol + NAD+ <=> D-Fructose + NADH + H+ (R00868, EC 1.1.1.11). Catalysed by D-arabinitol 4-dehydrogenase: AB185_16505.
- D-Mannitol 1-phosphate <=> Mannitol. D-Mannitol 1-phosphate + H2O <=> Mannitol + Orthophosphate (R02167, EC 3.1.3.22). Catalysed by mannitol-1-/sugar-/sorbitol-6-phosphatase: AB185_15695; mannitol-1-/sugar-/sorbitol-6-/2-deoxyglucose-6-phosphatase: AB185_16520, AB185_23950.
- Mannitol => D-Mannitol 1-phosphate. Protein N(pi)-phospho-L-histidine + Mannitol <=> Protein histidine + D-Mannitol 1-phosphate (R02704, EC 2.7.1.197). Catalysed by mannitol PTS system EIIA component: AB185_18515; mannitol PTS system EIICBA or EIICB component: AB185_08115.
